eco_can_v3 (matthewmoore1/Limonene-Project): Alanine and Aspartate Metabolism
Organism: Escherichia coli str. K-12 substr. MG1655
9 reactions and 12 genes.
The model file names no subsystems; reactions are grouped by the subsystem or pathway that their identifiers have in BiGG, VMH, KEGG or MetaCyc, so a group may be only a fragment of its pathway.

- L-Alanine ⇌ D-Alanine in the cytoplasm. alanine racemase (EC 5.1.1.1), encoded by dadX or alr.
- D-Alanine + FAD + H2O → FADH2 + Ammonium + Pyruvate in the cytoplasm. D-Amino acid dehydrogenase (EC 1.4.99.1), encoded by dadA.
- 2-Oxoglutarate + L-Alanine ⇌ L-Glutamate + Pyruvate in the cytoplasm. L-alanine transaminase (EC 2.6.1.2), encoded by alaA or alaC.
- 2-Oxoglutarate + L-Aspartate ⇌ L-Glutamate + Oxaloacetate in the cytoplasm. aspartate transaminase (EC 2.6.1.1), encoded by aspC.
- L-Asparagine + H2O → L-Aspartate + Ammonium in the periplasm. L-asparaginase (EC 3.5.1.1, 3.5.1.38, 3.5.5.4), encoded by ansB.
- L-Asparagine + H2O → L-Aspartate + Ammonium in the cytoplasm. L-asparaginase (EC 3.5.1.1, 3.5.1.38, 3.5.5.4), encoded by ansA or iaaA.
- L-Aspartate + ATP + L-Glutamine + H2O → AMP + L-Asparagine + L-Glutamate + H+ + Diphosphate in the cytoplasm. asparagine synthase (glutamine-hydrolysing) (EC 6.3.5.4), encoded by asnB.
- L-Aspartate + ATP + Ammonium → AMP + L-Asparagine + H+ + Diphosphate in the cytoplasm. asparagine synthetase (EC 6.3.1.1, 6.3.5.4), encoded by asnA.
- L-Aspartate → Fumarate + Ammonium in the cytoplasm. L-aspartase (EC 4.3.1.1), encoded by aspA.

Genes: dadX, alr, alaA, alaC, ansA, iaaA, ansB, asnB, asnA, aspA, aspC, dadA